One subsystem of AGORA 1.03 Fusobacterium mortiferum ATCC 9817, a genome-scale metabolic model of Fusobacterium mortiferum ATCC 9817: 136 reactions and 16 genes.

- 14-methyl-hexa-decanoyl-ACP + CoA <=> acyl carrier protein + fa12coa,Anteiso-C17:0 CoA Anteisoheptadecanoyl-CoA in the cytosol. 14-methyl-hexa-decanoyl-ACP[acyl-carrier-protein] transferase, encoded by 469616.3.peg.382.
- 2-methylbutanoyl-CoA(4-) + acyl carrier protein <=> 2-methylbutanoyl-ACP,2-methylbutyryl-ACP + CoA in the cytosol. 2-methylbutanoyl-CoA[acyl-carrier-protein] transferase, encoded by 469616.3.peg.382.
- 12-methyl-tetra-decanoyl-ACP + CoA <=> acyl carrier protein + fa4coa,Anteiso-C15:0 CoA Anteisopentadecanoyl-CoA in the cytosol. 12-methyl-tetra-decanoyl-ACP[acyl-carrier-protein] transferase, encoded by 469616.3.peg.382.
- acyl carrier protein + isobutyryl-CoA(4-) <=> 2-methylpropionyl-ACP,isobutyryl-ACP + CoA in the cytosol. 2-methylpropionyl-CoA[acyl-carrier-protein] transferase, encoded by 469616.3.peg.382.
- 14-methyl-pentadecanoyl-ACP + CoA <=> acyl carrier protein + fa6coa,Iso-C16:0 CoA Isohexadecanoyl-CoA in the cytosol. 14-methyl-pentadecanoyl-ACP[acyl-carrier-protein] transferase, encoded by 469616.3.peg.382.
- 15-methyl-hexa-decanoyl-ACP + CoA <=> acyl carrier protein + fa11coa, Iso-C17:0 CoA Isoheptadecanoyl-CoA in the cytosol. 15-methyl-hexa-decanoyl-ACP[acyl-carrier-protein] transferase, encoded by 469616.3.peg.382.
- 13-methyl-tetra-decanoyl-ACP + CoA <=> acyl carrier protein + fa3coa,Iso-C15:0 CoA Isopentadecanoyl-CoA in the cytosol. 13-methyl-tetra-decanoyl-ACP[acyl-carrier-protein] transferase, encoded by 469616.3.peg.382.
- 12-methyl-tridecanoyl-ACP + CoA <=> acyl carrier protein + fa1coa,Iso-C14:0 CoA Isotetradecanoyl-CoA in the cytosol. 12-methyl-tridecanoyl-ACP[acyl-carrier-protein] transferase, encoded by 469616.3.peg.382.
- acyl carrier protein + Isovaleryl-CoA <=> 3-methylbutanoyl-ACP,isovaleryl-ACP + CoA in the cytosol. 3-methylbutanoyl-CoA[acyl-carrier-protein] transferase, encoded by 469616.3.peg.382.
- CoA + Palmitoyl-ACP (n-C16:0ACP) <=> acyl carrier protein + Palmitoyl-CoA (n-C16:0CoA) in the cytosol. hexadecanoyl-ACP[acyl-carrier-protein] transferase, encoded by 469616.3.peg.382.
- CoA + Octadecanoyl-ACP (n-C18:0ACP) <=> acyl carrier protein + Stearoyl-CoA (n-C18:0CoA) in the cytosol. stearyl-ACP[acyl-carrier-protein] transferase, encoded by 469616.3.peg.382.
- CoA + Myristoyl-ACP (n-C14:0ACP) <=> acyl carrier protein + Tetradecanoyl-CoA (n-C14:0CoA) in the cytosol. tetradecanoyl-ACP[acyl-carrier-protein] transferase, encoded by 469616.3.peg.382.
- 1-tetradecanoyl-sn-glycerol 3-phosphate + Tetradecanoyl-CoA (n-C14:0CoA) => CoA + 1,2-ditetradecanoyl-sn-glycerol 3-phosphate in the cytosol. myristoyl-1-acylglycerol-3-phosphate O-acyltransferase, encoded by 469616.3.peg.2309.
- CTP + H+ + 1,2-ditetradecanoyl-sn-glycerol 3-phosphate => CDP-1,2-ditetradecanoylglycerol + Diphosphate in the cytosol. CDP-diacylglycerol synthetase (n-C14:0) (EC 2.7.7.41), encoded by 469616.3.peg.2413.
- CDP-1,2-ditetradecanoylglycerol + Glycerol 3-phosphate => CMP + H+ + Phosphatidylglycerophosphate (ditetradecanoyl, n-C14:0) in the cytosol. Phosphatidylglycerol synthase (n-C14:0), encoded by 469616.3.peg.112.
- H2O + Phosphatidylglycerophosphate (ditetradecanoyl, n-C14:0) => Phosphatidylglycerol (ditetradecanoyl, n-C14:0) + phosphate in the cytosol. phosphatidylglycerol phosphate phosphatase (n-C14:0), encoded by 469616.3.peg.1034.
- 2 Phosphatidylglycerol (ditetradecanoyl, n-C14:0) <=> cardiolipin (tetratetradecanoyl, n-C14:0) + Glycerol in the cytosol. myristoyl-cardiolipin synthase, encoded by 469616.3.peg.1802.
- 2 Phosphatidylglycerol (dihexadecanoyl, n-C16:0) <=> cardiolipin (tetrahexadecanoyl, n-C16:0) + Glycerol in the cytosol. palmitoyl-cardiolipin synthase, encoded by 469616.3.peg.1802.
- 2 Phosphatidylglycerol (dioctadecanoyl, n-C18:0) <=> cardiolipin (tetraoctadecanoyl, n-C18:0) + Glycerol in the cytosol. stearoyl-cardiolipin synthase, encoded by 469616.3.peg.1802.
- 2 Phosphatidylglycerol (12-methyl-tetradecanoyl, anteiso-C15) <=> cardiolipin (12-methyl-tetradecanoyl, anteiso-C15) + Glycerol in the cytosol. anteisopentadecanoyl-cardiolipin synthase, encoded by 469616.3.peg.1802.
- 2 Phosphatidylglycerol (14-methyl-hexadecanoyl, anteiso-C17) <=> cardiolipin (14-methyl-hexadecanoyl, anteiso-C17) + Glycerol in the cytosol. anteisoheptadecanoyl-cardiolipin synthase, encoded by 469616.3.peg.1802.
- 2 Phosphatidylglycerol (12-methyltridecanoyl, iso-C14) <=> cardiolipin (12-methyl-tridecanoyl, iso-C14) + Glycerol in the cytosol. isotetradecanoyl-cardiolipin synthase, encoded by 469616.3.peg.1802.
- 2 Phosphatidylglycerol (13-methyltetradecanoyl, iso-C15) <=> cardiolipin (13-methyl-tetradecanoyl, iso-C15) + Glycerol in the cytosol. isopentadecanoyl-cardiolipin synthase, encoded by 469616.3.peg.1802.
- 2 Phosphatidylglycerol (14-methylpentadecanoyl, iso-C16) <=> cardiolipin (14-methyl-pentadecanoyl, iso-C16) + Glycerol in the cytosol. isohexadecanoyl-cardiolipin synthase, encoded by 469616.3.peg.1802.
- 2 Phosphatidylglycerol (15-methyl-hexadecanoyl, iso-C17) <=> cardiolipin (15-methyl-hexadecanoyl, iso-C17) + Glycerol in the cytosol. isoheptadecanoyl-cardiolipin synthase, encoded by 469616.3.peg.1802.
- ATP + Glycerol => ADP + Glycerol 3-phosphate + H+ in the cytosol. Glycerol Kinase (EC 2.7.1.30), encoded by 469616.3.peg.2152.
- Dodecanoyl-ACP (n-C12:0ACP) + Glycerol 3-phosphate => 1-acyl-sn-glycerol 3-phosphate(2-) + acyl carrier protein in the cytosol. glycerol-3-phosphate acyltransferase (C12:0) (EC 2.3.1.15), encoded by 469616.3.peg.117 and 469616.3.peg.380.
- 1-acyl-sn-glycerol 3-phosphate(2-) + Dodecanoyl-ACP (n-C12:0ACP) => acyl carrier protein + 1,2-didodecanoyl-sn-glycerol 3-phosphate in the cytosol. 1-tetradecanoyl-sn-glycerol 3-phosphate O-acyltransferase (n-C12:0) (EC 2.3.1.51), encoded by 469616.3.peg.2309.
- CTP + H+ + 1,2-didodecanoyl-sn-glycerol 3-phosphate => CDP-1,2-didodecanoylglycerol + Diphosphate in the cytosol. CDP-diacylglycerol synthetase (n-C12:0) (EC 2.7.7.41), encoded by 469616.3.peg.2413.
- CDP-1,2-didodecanoylglycerol + Glycerol 3-phosphate => CMP + H+ + Phosphatidylglycerophosphate (didodecanoyl, n-C12:0) in the cytosol. Phosphatidylglycerol synthase (n-C12:0) (EC 2.7.8.5), encoded by 469616.3.peg.112.
- H2O + Phosphatidylglycerophosphate (didodecanoyl, n-C12:0) => Phosphatidylglycerol (didodecanoyl, n-C12:0) + phosphate in the cytosol. phosphatidylglycerol phosphate phosphatase (n-C14:0) (EC 3.1.3.27), encoded by 469616.3.peg.1034.
- CDP-1,2-didodecanoylglycerol + L-serine => CMP + H+ + phosphatidylserine (didodecanoyl, n-C12:0) in the cytosol. Phosphatidylserine syntase (n-C12:0) (EC 2.7.8.8), encoded by 469616.3.peg.1177.
- H+ + phosphatidylserine (didodecanoyl, n-C12:0) => CO2 + phosphatidylethanolamine (didodecanoyl, n-C12:0) in the cytosol. Phosphatidylserine decarboxylase (n-C12:0) (EC 4.1.1.65), encoded by 469616.3.peg.1124.
- Glycerol 3-phosphate + Myristoyl-ACP (n-C14:0ACP) => 1-tetradecanoyl-sn-glycerol 3-phosphate + acyl carrier protein in the cytosol. glycerol-3-phosphate acyltransferase (C14:0) (EC 2.3.1.15), encoded by 469616.3.peg.117 and 469616.3.peg.380.
- 1-tetradecanoyl-sn-glycerol 3-phosphate + Myristoyl-ACP (n-C14:0ACP) => acyl carrier protein + 1,2-ditetradecanoyl-sn-glycerol 3-phosphate in the cytosol. 1-tetradecanoyl-sn-glycerol 3-phosphate O-acyltransferase (n-C14:0) (EC 2.3.1.51), encoded by 469616.3.peg.2309.
- Glycerol 3-phosphate + cis-tetradec-7-enoyl-[acyl-carrier protein] (n-C14:1) => 1-tetradec-7-enoyl-sn-glycerol 3-phosphate + acyl carrier protein in the cytosol. glycerol-3-phosphate acyltransferase (C14:1) (EC 2.3.1.15), encoded by 469616.3.peg.117 and 469616.3.peg.380.
- 1-tetradec-7-enoyl-sn-glycerol 3-phosphate + cis-tetradec-7-enoyl-[acyl-carrier protein] (n-C14:1) => acyl carrier protein + 1,2-ditetradec-7-enoyl-sn-glycerol 3-phosphate in the cytosol. 1-tetradec-7-enoyl-sn-glycerol 3-phosphate O-acyltransferase (n-C14:1) (EC 2.3.1.51), encoded by 469616.3.peg.2309.
- CTP + H+ + 1,2-ditetradec-7-enoyl-sn-glycerol 3-phosphate => CDP-1,2-ditetradec-7-enoylglycerol + Diphosphate in the cytosol. CDP-diacylglycerol synthetase (n-C14:1) (EC 2.7.7.41), encoded by 469616.3.peg.2413.
- CDP-1,2-ditetradec-7-enoylglycerol + Glycerol 3-phosphate => CMP + H+ + Phosphatidylglycerophosphate (ditetradec-7-enoyl, n-C14:1) in the cytosol. Phosphatidylglycerol synthase (n-C14:1), encoded by 469616.3.peg.112.
- H2O + Phosphatidylglycerophosphate (ditetradec-7-enoyl, n-C14:1) => Phosphatidylglycerol (ditetradec-7-enoyl, n-C14:1) + phosphate in the cytosol. phosphatidylglycerol phosphate phosphatase (n-C14:1), encoded by 469616.3.peg.1034.
- CDP-1,2-ditetradec-7-enoylglycerol + L-serine => CMP + H+ + phosphatidylserine (ditetradec-7-enoyl, n-C14:1) in the cytosol. Phosphatidylserine syntase (n-C14:1), encoded by 469616.3.peg.1177.
- H+ + phosphatidylserine (ditetradec-7-enoyl, n-C14:1) => CO2 + phosphatidylethanolamine (ditetradec-7-enoyl, n-C14:1) in the cytosol. Phosphatidylserine decarboxylase (n-C14:1), encoded by 469616.3.peg.1124.
- Glycerol 3-phosphate + Palmitoyl-ACP (n-C16:0ACP) => 1-hexadecanoyl-sn-glycerol 3-phosphate + acyl carrier protein in the cytosol. glycerol-3-phosphate acyltransferase (C16:0) (EC 2.3.1.15), encoded by 469616.3.peg.117 and 469616.3.peg.380.
- 1-hexadecanoyl-sn-glycerol 3-phosphate + Palmitoyl-CoA (n-C16:0CoA) => CoA + 1,2-dihexadecanoyl-sn-glycerol 3-phosphate in the cytosol. palmitoyl-1-acylglycerol-3-phosphate O-acyltransferase, encoded by 469616.3.peg.2309.
- CTP + H+ + 1,2-dihexadecanoyl-sn-glycerol 3-phosphate => CDP-1,2-dihexadecanoylglycerol + Diphosphate in the cytosol. CDP-diacylglycerol synthetase (n-C16:0) (EC 2.7.7.41), encoded by 469616.3.peg.2413.
- CDP-1,2-dihexadecanoylglycerol + Glycerol 3-phosphate => CMP + H+ + Phosphatidylglycerophosphate (dihexadecanoyl, n-C16:0) in the cytosol. Phosphatidylglycerol synthase (n-C16:0) (EC 2.7.8.5), encoded by 469616.3.peg.112.
- H2O + Phosphatidylglycerophosphate (dihexadecanoyl, n-C16:0) => Phosphatidylglycerol (dihexadecanoyl, n-C16:0) + phosphate in the cytosol. phosphatidylglycerol phosphate phosphatase (n-C16:0) (EC 3.1.3.27), encoded by 469616.3.peg.1034.
- CDP-1,2-dihexadecanoylglycerol + L-serine => CMP + H+ + phosphatidylserine (dihexadecanoyl, n-C16:0) in the cytosol. Phosphatidylserine syntase (n-C16:0) (EC 2.7.8.8), encoded by 469616.3.peg.1177.
- H+ + phosphatidylserine (dihexadecanoyl, n-C16:0) => CO2 + phosphatidylethanolamine (dihexadecanoyl, n-C16:0) in the cytosol. Phosphatidylserine decarboxylase (n-C16:0) (EC 4.1.1.65), encoded by 469616.3.peg.1124.
- 1-hexadecanoyl-sn-glycerol 3-phosphate + Palmitoyl-ACP (n-C16:0ACP) => acyl carrier protein + 1,2-dihexadecanoyl-sn-glycerol 3-phosphate in the cytosol. 1-hexadecanoyl-sn-glycerol 3-phosphate O-acyltransferase (n-C16:0) (EC 2.3.1.51), encoded by 469616.3.peg.2309.
- Glycerol 3-phosphate + cis-hexadec-9-enoyl-[acyl-carrier protein] (n-C16:1) => 1-hexadec-9-enoyl-sn-glycerol 3-phosphate + acyl carrier protein in the cytosol. glycerol-3-phosphate acyltransferase (C16:1) (EC 2.3.1.15), encoded by 469616.3.peg.117 and 469616.3.peg.380.
- 1-hexadec-9-enoyl-sn-glycerol 3-phosphate + cis-hexadec-9-enoyl-[acyl-carrier protein] (n-C16:1) => acyl carrier protein + 1,2-dihexadec-9-enoyl-sn-glycerol 3-phosphate in the cytosol. 1-hexadec-7-enoyl-sn-glycerol 3-phosphate O-acyltransferase (n-C16:1) (EC 2.3.1.51), encoded by 469616.3.peg.2309.
- CTP + H+ + 1,2-dihexadec-9-enoyl-sn-glycerol 3-phosphate => CDP-1,2-dihexadec-9-enoylglycerol + Diphosphate in the cytosol. CDP-diacylglycerol synthetase (n-C16:1) (EC 2.7.7.41), encoded by 469616.3.peg.2413.
- CDP-1,2-dihexadec-9-enoylglycerol + Glycerol 3-phosphate => CMP + H+ + Phosphatidylglycerophosphate (dihexadec-9-enoyl, n-C16:1) in the cytosol. Phosphatidylglycerol synthase (n-C16:1) (EC 2.7.8.5), encoded by 469616.3.peg.112.
- H2O + Phosphatidylglycerophosphate (dihexadec-9-enoyl, n-C16:1) => Phosphatidylglycerol (dihexadec-9-enoyl, n-C16:1) + phosphate in the cytosol. phosphatidylglycerol phosphate phosphatase (n-C16:1) (EC 3.1.3.27), encoded by 469616.3.peg.1034.
- CDP-1,2-dihexadec-9-enoylglycerol + L-serine => CMP + H+ + phosphatidylserine (dihexadec-9-enoyl, n-C16:1) in the cytosol. Phosphatidylserine syntase (n-C16:1) (EC 2.7.8.8), encoded by 469616.3.peg.1177.
- H+ + phosphatidylserine (dihexadec-9-enoyl, n-C16:1) => CO2 + phosphatidylethanolamine (dihexadec-9enoyl, n-C16:1) in the cytosol. Phosphatidylserine decarboxylase (n-C16:1) (EC 4.1.1.65), encoded by 469616.3.peg.1124.
- Glycerol 3-phosphate + Octadecanoyl-ACP (n-C18:0ACP) => 1-octadecanoyl-sn-glycerol 3-phosphate + acyl carrier protein in the cytosol. glycerol-3-phosphate acyltransferase (C18:0) (EC 2.3.1.15), encoded by 469616.3.peg.117 and 469616.3.peg.380.
- 1-octadecanoyl-sn-glycerol 3-phosphate + Stearoyl-CoA (n-C18:0CoA) => CoA + 1,2-dioctadecanoyl-sn-glycerol 3-phosphate in the cytosol. stearoyl-1-acylglycerol-3-phosphate O-acyltransferase, encoded by 469616.3.peg.2309.
- CTP + H+ + 1,2-dioctadecanoyl-sn-glycerol 3-phosphate => CDP-1,2-dioctadecanoylglycerol + Diphosphate in the cytosol. CDP-diacylglycerol synthetase (n-C18:0) (EC 2.7.7.41), encoded by 469616.3.peg.2413.
- CDP-1,2-dioctadecanoylglycerol + Glycerol 3-phosphate => CMP + H+ + Phosphatidylglycerophosphate (dioctadecanoyl, n-C18:0) in the cytosol. Phosphatidylglycerol synthase (n-C18:0) (EC 2.7.8.5), encoded by 469616.3.peg.112.
- H2O + Phosphatidylglycerophosphate (dioctadecanoyl, n-C18:0) => Phosphatidylglycerol (dioctadecanoyl, n-C18:0) + phosphate in the cytosol. phosphatidylglycerol phosphate phosphatase (n-C18:0) (EC 3.1.3.27), encoded by 469616.3.peg.1034.
- CDP-1,2-dioctadecanoylglycerol + L-serine => CMP + H+ + phosphatidylserine (dioctadecanoyl, n-C18:0) in the cytosol. Phosphatidylserine syntase (n-C18:0) (EC 2.7.8.8), encoded by 469616.3.peg.1177.
- H+ + phosphatidylserine (dioctadecanoyl, n-C18:0) => CO2 + phosphatidylethanolamine (dioctadecanoyl, n-C18:0) in the cytosol. Phosphatidylserine decarboxylase (n-C18:0) (EC 4.1.1.65), encoded by 469616.3.peg.1124.
- 1-octadecanoyl-sn-glycerol 3-phosphate + Octadecanoyl-ACP (n-C18:0ACP) => acyl carrier protein + 1,2-dioctadecanoyl-sn-glycerol 3-phosphate in the cytosol. 1-octadecanoyl-sn-glycerol 3-phosphate O-acyltransferase (n-C18:0) (EC 2.3.1.51), encoded by 469616.3.peg.2309.
- Glycerol 3-phosphate + cis-octadec-11-enoyl-[acyl-carrier protein] (n-C18:1) => 1-octadec-11-enoyl-sn-glycerol 3-phosphate + acyl carrier protein in the cytosol. glycerol-3-phosphate acyltransferase (C18:1) (EC 2.3.1.15), encoded by 469616.3.peg.117 and 469616.3.peg.380.
- 1-octadec-11-enoyl-sn-glycerol 3-phosphate + cis-octadec-11-enoyl-[acyl-carrier protein] (n-C18:1) => acyl carrier protein + 1,2-dioctadec-11-enoyl-sn-glycerol 3-phosphate in the cytosol. 1-octadec-7-enoyl-sn-glycerol 3-phosphate O-acyltransferase (n-C18:1) (EC 2.3.1.51), encoded by 469616.3.peg.2309.
- CTP + H+ + 1,2-dioctadec-11-enoyl-sn-glycerol 3-phosphate => CDP-1,2-dioctadec-11-enoylglycerol + Diphosphate in the cytosol. CDP-diacylglycerol synthetase (n-C18:1) (EC 2.7.7.41), encoded by 469616.3.peg.2413.
- CDP-1,2-dioctadec-11-enoylglycerol + Glycerol 3-phosphate => CMP + H+ + Phosphatidylglycerophosphate (dioctadec-11-enoyl, n-C18:1) in the cytosol. Phosphatidylglycerol synthase (n-C18:1) (EC 2.7.8.5), encoded by 469616.3.peg.112.
- H2O + Phosphatidylglycerophosphate (dioctadec-11-enoyl, n-C18:1) => Phosphatidylglycerol (dioctadec-11-enoyl, n-C18:1) + phosphate in the cytosol. phosphatidylglycerol phosphate phosphatase (n-C18:1) (EC 3.1.3.27), encoded by 469616.3.peg.1034.
- CDP-1,2-dioctadec-11-enoylglycerol + L-serine => CMP + H+ + phosphatidylserine (dioctadec-11-enoyl, n-C18:1) in the cytosol. Phosphatidylserine syntase (n-C18:1) (EC 2.7.8.8), encoded by 469616.3.peg.1177.
- H+ + phosphatidylserine (dioctadec-11-enoyl, n-C18:1) => CO2 + phosphatidylethanolamine (dioctadec-11-enoyl, n-C18:1) in the cytosol. Phosphatidylserine decarboxylase (n-C18:1) (EC 4.1.1.65), encoded by 469616.3.peg.1124.
- fa4coa,Anteiso-C15:0 CoA Anteisopentadecanoyl-CoA + Glycerol 3-phosphate + H+ => 1-anteisopentadecanoyl-sn-glycerol 3-phosphate (12-methyl-tetradecanoyl, anteiso-C15) + CoA in the cytosol. anteisopentadecanoyl-glycerol-3-phosphate O-acyltransferase, encoded by 469616.3.peg.117 and 469616.3.peg.380.
- 1-anteisopentadecanoyl-sn-glycerol 3-phosphate (12-methyl-tetradecanoyl, anteiso-C15) + fa4coa,Anteiso-C15:0 CoA Anteisopentadecanoyl-CoA => CoA + H+ + 1,2-dianteisopentadecanoyl-sn-glycerol 3-phosphate (12-methyl-tetradecanoyl, anteiso-C15) in the cytosol. anteisopentadecanoyl-1-acylglycerol-3-phosphate O-acyltransferase, encoded by 469616.3.peg.2309.
- CTP + H+ + 1,2-dianteisopentadecanoyl-sn-glycerol 3-phosphate (12-methyl-tetradecanoyl, anteiso-C15) => CDP-1,2-dianteisopentadecanoylglycerol (12-methyl-tetradecanoyl, anteiso-C15) + Diphosphate in the cytosol. anteisopentadecanoyl-phosphatidate cytidylyltransferase, encoded by 469616.3.peg.2413.
- CDP-1,2-dianteisopentadecanoylglycerol (12-methyl-tetradecanoyl, anteiso-C15) + Glycerol 3-phosphate => CMP + H+ + Phosphatidylglycerophosphate (12-methyl-tetradecanoyl, anteiso-C15) in the cytosol. anteisopentadecanoyl-CDPdiacylglycerolsn-glycerol-3-phosphate 3-phosphatidyltransferase, encoded by 469616.3.peg.112.
- H2O + Phosphatidylglycerophosphate (12-methyl-tetradecanoyl, anteiso-C15) => Phosphatidylglycerol (12-methyl-tetradecanoyl, anteiso-C15) + phosphate in the cytosol. anteisopentadecanoyl-Phosphatidylglycerophosphate phosphohydrolase, encoded by 469616.3.peg.1034.
- CDP-1,2-dianteisopentadecanoylglycerol (12-methyl-tetradecanoyl, anteiso-C15) + L-serine => CMP + H+ + Phosphatidylserine (12-methyl-tetradecanoyl, anteiso-C15) in the cytosol. anteisopentadecanoyl-CDPdiacylglycerol-serine O-phosphatidyltransferase, encoded by 469616.3.peg.1177.
- H+ + Phosphatidylserine (12-methyl-tetradecanoyl, anteiso-C15) => CO2 + Phosphatidylethanolamine (12-methyl-tetradecanoyl, anteiso-C15) in the cytosol. anteisopentadecanoyl-phosphatidylserine decarboxylase, encoded by 469616.3.peg.1124.
- fa12coa,Anteiso-C17:0 CoA Anteisoheptadecanoyl-CoA + Glycerol 3-phosphate => 1-anteisoheptadecanoyl-sn-glycerol 3-phosphate (14-methyl-hexadecanoyl, anteiso-C17) + CoA in the cytosol. anteisoheptadecanoyl-glycerol-3-phosphate O-acyltransferase, encoded by 469616.3.peg.117 and 469616.3.peg.380.
- 1-anteisoheptadecanoyl-sn-glycerol 3-phosphate (14-methyl-hexadecanoyl, anteiso-C17) + fa12coa,Anteiso-C17:0 CoA Anteisoheptadecanoyl-CoA => CoA + 1,2-dianteisoheptadecanoyl-sn-glycerol 3-phosphate (14-methyl-hexadecanoyl, anteiso-C17) in the cytosol. anteisoheptadecanoyl-1-acylglycerol-3-phosphate O-acyltransferase, encoded by 469616.3.peg.2309.
- CTP + H+ + 1,2-dianteisoheptadecanoyl-sn-glycerol 3-phosphate (14-methyl-hexadecanoyl, anteiso-C17) => CDP-1,2-dianteisoheptadecanoylglycerol (14-methyl-hexadecanoyl, anteiso-C17) + Diphosphate in the cytosol. anteisoheptadecanoyl-phosphatidate cytidylyltransferase, encoded by 469616.3.peg.2413.
- CDP-1,2-dianteisoheptadecanoylglycerol (14-methyl-hexadecanoyl, anteiso-C17) + Glycerol 3-phosphate => CMP + H+ + Phosphatidylglycerophosphate (14-methyl-hexadecanoyl, anteiso-C17) in the cytosol. anteisoheptadecanoyl-CDPdiacylglycerolsn-glycerol-3-phosphate 3-phosphatidyltransferase, encoded by 469616.3.peg.112.
- H2O + Phosphatidylglycerophosphate (14-methyl-hexadecanoyl, anteiso-C17) => Phosphatidylglycerol (14-methyl-hexadecanoyl, anteiso-C17) + phosphate in the cytosol. anteisoheptadecanoyl-Phosphatidylglycerophosphate phosphohydrolase, encoded by 469616.3.peg.1034.
- CDP-1,2-dianteisoheptadecanoylglycerol (14-methyl-hexadecanoyl, anteiso-C17) + L-serine => CMP + H+ + Phosphatidylserine (14-methyl-hexadecanoyl, anteiso-C17) in the cytosol. anteisoheptadecanoyl-CDPdiacylglycerol-serine O-phosphatidyltransferase, encoded by 469616.3.peg.1177.
- H+ + Phosphatidylserine (14-methyl-hexadecanoyl, anteiso-C17) => CO2 + Phosphatidylethanolamine (14-methyl-hexadecanoyl, anteiso-C17) in the cytosol. anteisoheptadecanoyl-phosphatidylserine decarboxylase, encoded by 469616.3.peg.1124.
- Glycerol 3-phosphate + H+ + fa1coa,Iso-C14:0 CoA Isotetradecanoyl-CoA => 1-isotetradecanoyl-sn-glycerol 3-phosphate (12-methyl-tridecanoyl, iso-C14) + CoA in the cytosol. isotetradecanoyl-glycerol-3-phosphate O-acyltransferase, encoded by 469616.3.peg.117 and 469616.3.peg.380.
- 1-isotetradecanoyl-sn-glycerol 3-phosphate (12-methyl-tridecanoyl, iso-C14) + fa1coa,Iso-C14:0 CoA Isotetradecanoyl-CoA => CoA + H+ + 1,2-diisotetradecanoyl-sn-glycerol 3-phosphate (12-methyl-tridecanoyl, iso-C14) in the cytosol. isotetradecanoyl-1-acylglycerol-3-phosphate O-acyltransferase, encoded by 469616.3.peg.2309.
- CTP + H+ + 1,2-diisotetradecanoyl-sn-glycerol 3-phosphate (12-methyl-tridecanoyl, iso-C14) => CDP-1,2-diisotetradecanoylglycerol (12-methyl-tridecanoyl, iso-C14) + Diphosphate in the cytosol. isotetradecanoyl-phosphatidate cytidylyltransferase, encoded by 469616.3.peg.2413.
- CDP-1,2-diisotetradecanoylglycerol (12-methyl-tridecanoyl, iso-C14) + Glycerol 3-phosphate => CMP + H+ + Phosphatidylglycerophosphate (12-methyltridecanoyl, iso-C14) in the cytosol. isotetradecanoyl-CDPdiacylglycerolsn-glycerol-3-phosphate 3-phosphatidyltransferase, encoded by 469616.3.peg.112.
- H2O + Phosphatidylglycerophosphate (12-methyltridecanoyl, iso-C14) => Phosphatidylglycerol (12-methyltridecanoyl, iso-C14) + phosphate in the cytosol. isotetradecanoyl-Phosphatidylglycerophosphate phosphohydrolase, encoded by 469616.3.peg.1034.
- CDP-1,2-diisotetradecanoylglycerol (12-methyl-tridecanoyl, iso-C14) + L-serine => CMP + H+ + Phosphatidylserine (12-methyl-tridecanoyl, iso-C14) in the cytosol. isotetradecanoyl-CDPdiacylglycerol-serine O-phosphatidyltransferase, encoded by 469616.3.peg.1177.
- H+ + Phosphatidylserine (12-methyl-tridecanoyl, iso-C14) => CO2 + Phosphatidylethanolamine (12-methyl-tridecanoyl, iso-C14) in the cytosol. isotetradecanoyl-phosphatidylserine decarboxylase, encoded by 469616.3.peg.1124.
- Glycerol 3-phosphate + H+ + fa3coa,Iso-C15:0 CoA Isopentadecanoyl-CoA => 1-isopentadecanoyl-sn-glycerol 3-phosphate (13-methyl-tetradecanoyl, iso-C15) + CoA in the cytosol. isopentadecanoyl-glycerol-3-phosphate O-acyltransferase, encoded by 469616.3.peg.117 and 469616.3.peg.380.
- 1-isopentadecanoyl-sn-glycerol 3-phosphate (13-methyl-tetradecanoyl, iso-C15) + fa3coa,Iso-C15:0 CoA Isopentadecanoyl-CoA => CoA + H+ + 1,2-diisopentadecanoyl-sn-glycerol 3-phosphate (13-methyl-tetradecanoyl, iso-C15) in the cytosol. isopentadecanoyl-1-acylglycerol-3-phosphate O-acyltransferase, encoded by 469616.3.peg.2309.
- CTP + H+ + 1,2-diisopentadecanoyl-sn-glycerol 3-phosphate (13-methyl-tetradecanoyl, iso-C15) => CDP-1,2-diisopentadecanoylglycerol (13-methyl-tetradecanoyl, iso-C15) + Diphosphate in the cytosol. isopentadecanoyl-phosphatidate cytidylyltransferase, encoded by 469616.3.peg.2413.
- CDP-1,2-diisopentadecanoylglycerol (13-methyl-tetradecanoyl, iso-C15) + Glycerol 3-phosphate => CMP + H+ + Phosphatidylglycerophosphate (13-methyltetradecanoyl, iso-C15) in the cytosol. isopentadecanoyl-CDPdiacylglycerolsn-glycerol-3-phosphate 3-phosphatidyltransferase, encoded by 469616.3.peg.112.
- H2O + Phosphatidylglycerophosphate (13-methyltetradecanoyl, iso-C15) => Phosphatidylglycerol (13-methyltetradecanoyl, iso-C15) + phosphate in the cytosol. isopentadecanoyl-Phosphatidylglycerophosphate phosphohydrolase, encoded by 469616.3.peg.1034.
- CDP-1,2-diisopentadecanoylglycerol (13-methyl-tetradecanoyl, iso-C15) + L-serine => CMP + H+ + Phosphatidylserine (13-methyl-tetradecanoyl, iso-C15) in the cytosol. isopentadecanoyl-CDPdiacylglycerol-serine O-phosphatidyltransferase, encoded by 469616.3.peg.1177.
- H+ + Phosphatidylserine (13-methyl-tetradecanoyl, iso-C15) => CO2 + Phosphatidylethanolamine (13-methyl-tetradecanoyl, iso-C15) in the cytosol. isopentadecanoyl-phosphatidylserine decarboxylase, encoded by 469616.3.peg.1124.
- Glycerol 3-phosphate + H+ + fa6coa,Iso-C16:0 CoA Isohexadecanoyl-CoA => 1-isohexadecanoyl-sn-glycerol 3-phosphate (14-methyl-pentadecanoyl, iso-C16) + CoA in the cytosol. isohexadecanoyl-glycerol-3-phosphate O-acyltransferase, encoded by 469616.3.peg.117 and 469616.3.peg.380.
- 1-isohexadecanoyl-sn-glycerol 3-phosphate (14-methyl-pentadecanoyl, iso-C16) + fa6coa,Iso-C16:0 CoA Isohexadecanoyl-CoA => CoA + H+ + 1,2-diisohexadecanoyl-sn-glycerol 3-phosphate (14-methyl-pentadecanoyl, iso-C16) in the cytosol. isohexadecanoyl-1-acylglycerol-3-phosphate O-acyltransferase, encoded by 469616.3.peg.2309.
- CTP + H+ + 1,2-diisohexadecanoyl-sn-glycerol 3-phosphate (14-methyl-pentadecanoyl, iso-C16) => CDP-1,2-diisohexadecanoylglycerol (14-methyl-pentadecanoyl, iso-C16) + Diphosphate in the cytosol. isohexadecanoyl-phosphatidate cytidylyltransferase, encoded by 469616.3.peg.2413.
- CDP-1,2-diisohexadecanoylglycerol (14-methyl-pentadecanoyl, iso-C16) + Glycerol 3-phosphate => CMP + H+ + Phosphatidylglycerophosphate (14-methylpentadecanoyl, iso-C16) in the cytosol. isohexadecanoyl-CDPdiacylglycerolsn-glycerol-3-phosphate 3-phosphatidyltransferase, encoded by 469616.3.peg.112.
- H2O + Phosphatidylglycerophosphate (14-methylpentadecanoyl, iso-C16) => Phosphatidylglycerol (14-methylpentadecanoyl, iso-C16) + phosphate in the cytosol. isohexadecanoyl-Phosphatidylglycerophosphate phosphohydrolase, encoded by 469616.3.peg.1034.
- CDP-1,2-diisohexadecanoylglycerol (14-methyl-pentadecanoyl, iso-C16) + L-serine => CMP + H+ + Phosphatidylserine (14-methyl-pentadecanoyl, iso-C16) in the cytosol. isohexadecanoyl-CDPdiacylglycerol-serine O-phosphatidyltransferase, encoded by 469616.3.peg.1177.
- H+ + Phosphatidylserine (14-methyl-pentadecanoyl, iso-C16) => CO2 + Phosphatidylethanolamine (14-methyl-pentadecanoyl, iso-C16) in the cytosol. isohexadecanoyl-phosphatidylserine decarboxylase, encoded by 469616.3.peg.1124.
- Glycerol 3-phosphate + fa11coa, Iso-C17:0 CoA Isoheptadecanoyl-CoA => 1-isoheptadecanoyl-sn-glycerol 3-phosphate (15-methyl-hexadecanoyl, iso-C17) + CoA in the cytosol. isoheptadecanoyl-glycerol-3-phosphate O-acyltransferase, encoded by 469616.3.peg.117 and 469616.3.peg.380.
- 1-isoheptadecanoyl-sn-glycerol 3-phosphate (15-methyl-hexadecanoyl, iso-C17) + fa11coa, Iso-C17:0 CoA Isoheptadecanoyl-CoA => CoA + 1,2-diisoheptadecanoyl-sn-glycerol 3-phosphate (15-methyl-hexadecanoyl, iso-C17) in the cytosol. isoheptadecanoyl-1-acylglycerol-3-phosphate O-acyltransferase, encoded by 469616.3.peg.2309.
- CTP + H+ + 1,2-diisoheptadecanoyl-sn-glycerol 3-phosphate (15-methyl-hexadecanoyl, iso-C17) => CDP-1,2-diisoheptadecanoylglycerol (15-methyl-hexadecanoyl, iso-C17) + Diphosphate in the cytosol. isoheptadecanoyl-phosphatidate cytidylyltransferase, encoded by 469616.3.peg.2413.
- CDP-1,2-diisoheptadecanoylglycerol (15-methyl-hexadecanoyl, iso-C17) + Glycerol 3-phosphate => CMP + H+ + Phosphatidylglycerophosphate (15-methyl-hexadecanoyl, iso-C17) in the cytosol. isoheptadecanoyl-CDPdiacylglycerolsn-glycerol-3-phosphate 3-phosphatidyltransferase, encoded by 469616.3.peg.112.
- H2O + Phosphatidylglycerophosphate (15-methyl-hexadecanoyl, iso-C17) => Phosphatidylglycerol (15-methyl-hexadecanoyl, iso-C17) + phosphate in the cytosol. isoheptadecanoyl-Phosphatidylglycerophosphate phosphohydrolase, encoded by 469616.3.peg.1034.
- CDP-1,2-diisoheptadecanoylglycerol (15-methyl-hexadecanoyl, iso-C17) + L-serine => CMP + H+ + Phosphatidylserine (15-methyl-hexadecanoyl, iso-C17) in the cytosol. isoheptadecanoyl-CDPdiacylglycerol-serine O-phosphatidyltransferase, encoded by 469616.3.peg.1177.
- H+ + Phosphatidylserine (15-methyl-hexadecanoyl, iso-C17) => CO2 + Phosphatidylethanolamine (15-methyl-hexadecanoyl, iso-C17) in the cytosol. isoheptadecanoyl-phosphatidylserine decarboxylase, encoded by 469616.3.peg.1124.
- Glycerol 3-phosphate + NAD+ <=> Dihydroxyacetone phosphate + H+ + NADH in the cytosol. Glycerol-3-Phosphate Dehydrogenase (NAD) (EC 1.1.1.8, 1.1.1.94), encoded by 469616.3.peg.118.
- Dihydroxyacetone phosphate + H2O => glycerone + phosphate in the cytosol. Alkaline Phosphatase (EC 3.1.3, 3.1.3.1, 3.1.3.2), encoded by 469616.3.peg.1347.
- Glycerol 3-phosphate + NADP+ <=> Dihydroxyacetone phosphate + H+ + NADPH in the cytosol. glycerol-3-phosphate dehydrogenase (NADP) (EC 1.1.1.94), encoded by 469616.3.peg.118.
- CDP-1,2-ditetradecanoylglycerol + L-serine => CMP + H+ + phosphatidylserine (ditetradecanoyl, n-C14:0) in the cytosol. Phosphatidylserine syntase (n-C14:0), encoded by 469616.3.peg.1177.
- H+ + phosphatidylserine (ditetradecanoyl, n-C14:0) => CO2 + phosphatidylethanolamine (ditetradecanoyl, n-C14:0) in the cytosol. Phosphatidylserine decarboxylase (n-C14:0), encoded by 469616.3.peg.1124.
- Acetyl-CoA + H2O + 2,3,4,5-Tetrahydrodipicolinate <=> N Acetyl L 2 amino 6 oxopimelate + CoA in the cytosol. apolipoprotein N acyl transferase, encoded by 469616.3.peg.190.
- 1,2-Diacyl-sn-glycerol (didodecanoyl, n-C12:0) + ATP => ADP + H+ + 1,2-didodecanoyl-sn-glycerol 3-phosphate in the cytosol. diacylglycerol kinase (n-C12:0), encoded by 469616.3.peg.65.
- 1,2-Diacyl-sn-glycerol (ditetradecanoyl, n-C14:0) + ATP => ADP + H+ + 1,2-ditetradecanoyl-sn-glycerol 3-phosphate in the cytosol. diacylglycerol kinase (n-C14:0), encoded by 469616.3.peg.65.
- 1,2-Diacyl-sn-glycerol (ditetradec-7-enoyl, n-C14:1) + ATP => ADP + H+ + 1,2-ditetradec-7-enoyl-sn-glycerol 3-phosphate in the cytosol. diacylglycerol kinase (n-C14:1), encoded by 469616.3.peg.65.
- 1,2-Diacyl-sn-glycerol (dihexadecanoyl, n-C16:0) + ATP => ADP + H+ + 1,2-dihexadecanoyl-sn-glycerol 3-phosphate in the cytosol. diacylglycerol kinase (n-C16:0) (EC 2.7.1.107), encoded by 469616.3.peg.65.
- 1,2-Diacyl-sn-glycerol (dihexadec-9-enoyl, n-C16:1) + ATP => ADP + H+ + 1,2-dihexadec-9-enoyl-sn-glycerol 3-phosphate in the cytosol. diacylglycerol kinase (n-C16:1), encoded by 469616.3.peg.65.
- 1,2-Diacyl-sn-glycerol (dioctadecanoyl, n-C18:0) + ATP => ADP + H+ + 1,2-dioctadecanoyl-sn-glycerol 3-phosphate in the cytosol. diacylglycerol kinase (n-C18:0), encoded by 469616.3.peg.65.
- 1,2-Diacyl-sn-glycerol (dioctadec-11-enoyl, n-C18:1) + ATP => ADP + H+ + 1,2-dioctadec-11-enoyl-sn-glycerol 3-phosphate in the cytosol. diacylglycerol kinase (n-C18:1), encoded by 469616.3.peg.65.
- sn-Glycero-3-phosphocholine + H2O => Choline + Glycerol 3-phosphate + H+ in the cytosol. Glycerophosphodiester Phosphodiesterase (Glycerophosphocholine) (EC 3.1.4.2, 3.1.4.46), encoded by 469616.3.peg.2147.
- sn-Glycero-3-phosphoethanolamine + H2O => Ethanolamine + Glycerol 3-phosphate + H+ in the cytosol. Glycerophosphodiester phosphodiesterase (Glycerophosphoethanolamine) (EC 3.1.4.2, 3.1.4.46), encoded by 469616.3.peg.2147.
- Glycerophosphoglycerol + H2O => Glycerol 3-phosphate + Glycerol + H+ in the cytosol. Glycerophosphodiester phosphodiesterase (Glycerophosphoglycerol) (EC 3.1.4.46), encoded by 469616.3.peg.2147.
- 1,2-Dianteisoheptadecanoyl-sn-glycerol + ATP => ADP + H+ + 1,2-dianteisoheptadecanoyl-sn-glycerol 3-phosphate (14-methyl-hexadecanoyl, anteiso-C17) in the cytosol. anteisoheptadecanoyl-Diacylglycerol kinase, encoded by 469616.3.peg.65.
- 1,2-Dianteisopentadecanoyl-sn-glycerol + ATP => ADP + H+ + 1,2-dianteisopentadecanoyl-sn-glycerol 3-phosphate (12-methyl-tetradecanoyl, anteiso-C15) in the cytosol. anteisopentadecanoyl-Diacylglycerol kinase, encoded by 469616.3.peg.65.
- 1,2-Diisoheptadecanoyl-sn-glycerol + ATP => ADP + H+ + 1,2-diisoheptadecanoyl-sn-glycerol 3-phosphate (15-methyl-hexadecanoyl, iso-C17) in the cytosol. isoheptadecanoyl-Diacylglycerol kinase, encoded by 469616.3.peg.65.
- 1,2-Diisohexadecanoyl-sn-glycerol + ATP => ADP + H+ + 1,2-diisohexadecanoyl-sn-glycerol 3-phosphate (14-methyl-pentadecanoyl, iso-C16) in the cytosol. isohexadecanoyl-Diacylglycerol kinase, encoded by 469616.3.peg.65.
- 1,2-Diisopentadecanoyl-sn-glycerol + ATP => ADP + H+ + 1,2-diisopentadecanoyl-sn-glycerol 3-phosphate (13-methyl-tetradecanoyl, iso-C15) in the cytosol. isopentadecanoyl-Diacylglycerol kinase, encoded by 469616.3.peg.65.
- 1,2-Diisotetradecanoyl-sn-glycerol + ATP => ADP + H+ + 1,2-diisotetradecanoyl-sn-glycerol 3-phosphate (12-methyl-tridecanoyl, iso-C14) in the cytosol. isotetradecanoyl-Diacylglycerol kinase, encoded by 469616.3.peg.65.

Genes: 469616.3.peg.382, 469616.3.peg.2309, 469616.3.peg.1347, 469616.3.peg.190, 469616.3.peg.1802, 469616.3.peg.65, 469616.3.peg.2413, 469616.3.peg.117, 469616.3.peg.380, 469616.3.peg.118, 469616.3.peg.2152, 469616.3.peg.2147, 469616.3.peg.1034, 469616.3.peg.112, 469616.3.peg.1124, 469616.3.peg.1177

Subsystem: Glycerophospholipid metabolism